universe_archaea (cdanielmachado/carveme): Purine metabolism
Organism: an organism or community that the file does not name
23 reactions.
The model file names no subsystems; reactions are grouped by the subsystem or pathway that their identifiers have in BiGG, VMH, KEGG or MetaCyc, so a group may be only a fragment of its pathway.

- DGDP + H+ + Phosphoenolpyruvate => DGTP + Pyruvate in the cytosol. DGTP:pyruvate 2-O-phosphotransferase, cytosol (EC 2.7.1.40), no gene assigned.
- Allantoin [extracellular space] + H+ [extracellular space] => Allantoin [cytosol] + H+ [cytosol]. Allantoin transport in via proton symport, no gene assigned.
- ATP + Reduced FMN => DATP + FMN C17H19N4O9P + H2O in the cytosol. ANTDR, no gene assigned.
- ADP + ATP + 4 H+ => P1,P3-Bis(5-adenosyl) triphosphate + Diphosphate in the cytosol. AP3S, no gene assigned.
- H2O + P1,P3-Bis(5-adenosyl) triphosphate => ADP + AMP + 5 H+ in the cytosol. TPHAP, no gene assigned.
- Allantoate + H2O <=> (-)-Ureidoglycolate + Urea in the cytosol. ATAH_1, no gene assigned.
- ATP + Deoxyadenosine => ADP + DAMP + H+ in the cytosol. Deoxyadenosine kinase (EC 2.7.1.145, 2.7.1.74, 2.7.1.76), no gene assigned.
- ATP + Deoxyguanosine => ADP + DGMP + H+ in the cytosol. Deoxyguanosine kinase (EC 2.7.1.113, 2.7.1.145, 2.7.1.74), no gene assigned.
- ATP + GTP + 6 H+ => AMP + PppGpp in the cytosol. GDPDPKE, no gene assigned.
- H2O + PppGpp => 8 H+ + Phosphate + Guanosine 3',5'-bis(diphosphate) in the cytosol. GDTPR, no gene assigned.
- H2O + PppGpp => GTP + 7 H+ + Diphosphate in the cytosol. PPGPPDPE, no gene assigned.
- Guanosine + H2O => Guanine + D-Ribose in the cytosol. Ribosylpyrimidine nucleosidase (EC 3.2.2.1, 3.2.2.8), no gene assigned.
- ATP + IDP <=> ADP + ITP in the cytosol. Nucleoside diphosphate kinase  ATPIDP (EC 2.7.4.6), no gene assigned.
- 2-Deoxy-D-ribose 1-phosphate + 2 H+ <=> 2-deoxy-alpha-D-ribose 1-phosphate in the cytosol. R1PI, no gene assigned.
- Reduced FMN + GTP => DGTP + FMN C17H19N4O9P + H2O in the cytosol. RNTR2_2, no gene assigned.
- Reduced thioredoxin => 2 H+ + Oxidized thioredoxin in the cytosol. THIH, no gene assigned.
- H2O + Xanthine => 4-ureido-5-imidazole carboxylate in the cytosol. XAH, no gene assigned.
- H2O + H+ + 4-ureido-5-imidazole carboxylate => 4-amino-5-imidazole carboxylate + CO2 + Ammonium in the cytosol. UI45AH, no gene assigned.
- 4-amino-5-imidazole carboxylate => 4-aminoimidazole + CO2 in the cytosol. UI45DC, no gene assigned.
- 4-aminoimidazole + H2O + H+ => 4-imidazolone + Ammonium in the cytosol. AI4AH, no gene assigned.
- H2O + 4-imidazolone => Formimino-glycine in the cytosol. IM4A, no gene assigned.
- Formimino-glycine + 5,6,7,8-Tetrahydrofolate => 5-Formiminotetrahydrofolate + Glycine in the cytosol. FTHFGFT, no gene assigned.
- DADP + H+ + Phosphoenolpyruvate => DATP + Pyruvate in the cytosol. DATP:pyruvate O2-phosphotransferase Purine metabolism EC:2.7.1.40, no gene assigned.